One subsystem of AGORA2 Staphylococcus aureus subsp aureus HO 5096 0412, a genome-scale metabolic model of Staphylococcus aureus subsp aureus HO 5096 0412, version 2.01: 4 reactions and 3 genes.

- 5-Aminosalicylic Acid (Mesalamine) [extracellular space] + Acetyl-CoA [cytosol] → N-Acetyl-5-Aminosalicylic Acid [extracellular space] + CoA [cytosol]. 5-aminosalicylic acid acetylation, encoded by 1074252.3.2635_49.peg.
- O2 [extracellular space] + R788 (Fostamatinib) [extracellular space] → CO2 [extracellular space] + H+ [cytosol] + phosphate [cytosol] + R406 [extracellular space]. Glycerone Phosphate Phosphohydrolase (Fostamatinib), encoded by 1074252.3.2569.peg.
- Gemcitabine + H2O + H+ → 2,2-Difluorodeoxyuridine + Ammonium in the cytosol. Cytidine Deaminase (Gemcitabine), encoded by 1074252.3.1515.peg.
- Acetyl-CoA [cytosol] + Isoniazid [extracellular space] ⇌ N-Acetylisoniazid [extracellular space] + CoA [cytosol]. 5-aminosalicylic acid acetylation, encoded by 1074252.3.2635_49.peg.

Genes: 1074252.3.2635_49.peg, 1074252.3.2569.peg, 1074252.3.1515.peg

Subsystem: Drug metabolism